metaCycRxns (SysBioChalmers/RAVEN): dalpatein and dalnigrein biosynthesis
Organism: an organism or community that the file does not name
4 reactions.

reaction | equation | compartment | EC | gene rule | PMID
RXN-9166 | unknown isoflavone -> 7-beta-D-apiofuranosyl-(1->6)-beta-D-glucopyranosyloxy) isoflavonoid | several | - | - | -
Beta-apiosyl-beta-glucosidase | 7-beta-D-apiofuranosyl-(1->6)-beta-D-glucopyranosyloxy) isoflavonoid + H2O -> 1,6-beta-apiofuranosyl-glucopyranose + 6-methoxy-4-oxo-3-(2,4,5-trimethoxyphenyl)-4H-chromen-7-olate | several | 3.2.1.161 | - | 17998137
RXN-9164 | unknown isoflavone -> dalpatein 7-O-beta-D-apiofuranosyl-(1->6)-beta-D-glucopyranoside | several | - | - | -
isoflavonoid-7-O-beta-D-apiosylglucopyranoside glucosidase | dalpatein 7-O-beta-D-apiofuranosyl-(1->6)-beta-D-glucopyranoside + H2O -> 1,6-beta-apiofuranosyl-glucopyranose + 6,2'-dimethoxy-4',5'-methylenedioxyisoflavone | several | 3.2.1.161 | - | 17998137